One subsystem of EMBL GEMs Anaerococcus prevotii ACS 065 V Col13, a genome-scale metabolic model of Anaerococcus prevotii ACS 065 V Col13: 3 reactions and 3 genes.
The model file names no subsystems; reactions are grouped by the subsystem or pathway that their identifiers have in BiGG, VMH, KEGG or MetaCyc, so a group may be only a fragment of its pathway.

reaction | equation | compartment | EC | gene rule | PMID
Acyl Carrier Protein Synthase | CoA + H2O -> 2 H+ + Pantetheine 4'-phosphate + Adenosine 3',5'-bisphosphate | cytosol | 3.6.1.- | WP_004834854.1 | -
2C-methyl-D-erythritol 2,4 cyclodiphosphate dehydratase | 2-C-methyl-D-erythritol 2,4-cyclodiphosphate + H+ + Ferredoxin (reduced form 4:2) -> 1-hydroxy-2-methyl-2-(E)-butenyl 4-diphosphate + H2O + Ferredoxin (oxidized form 4:2) | cytosol | - | WP_004834205.1 | -
Phosphopantothenate-cysteine ligase | D-4'-Phosphopantothenate + CTP + L-Cysteine -> N-((R)-4-Phosphopantothenoyl)-L-cysteine + CDP + H+ + Phosphate | cytosol | 6.3.2.5 | WP_004834457.1 | -

Genes: WP_004834854.1, WP_004834205.1, WP_004834457.1

Subsystem: Vitamins and Cofactor Biosynthesis